One subsystem of blankName (saracardoso/Metabolic_Models), a genome-scale metabolic model of Homo sapiens: 25 reactions and 19 genes.

reaction | equation | compartment | EC | gene rule | PMID
MAR00010 | 1-acylglycerol-VLDL pool + H2O => glycerol + fatty acid-VLDL pool | cytosol | 3.1.1.23 | MGLL or ABHD12 or ABHD6 | - Closed in the default model.
MAR00011 | 0.5 fatty acid-chylomicron pool + 0.5 fatty acid-VLDL pool => fatty acid-uptake pool | extracellular | - | - | - Closed in the default model.
MAR00012 | fatty acid-uptake pool => 0.0001 (10Z)-heptadecenoic acid + 0.0001 (11Z,14Z)-eicosadienoic acid + 0.0001 (11Z,14Z,17Z)-eicosatrienoic acid + 0.0001 (13Z)-eicosenoic acid + 0.0001 (13Z)-octadecenoic acid + 0.0001 (13Z,16Z)-docosadienoic acid + 0.0001 (4Z,7Z,10Z,13Z,16Z)-DPA + 0.0001 (6Z,9Z)-octadecadienoic acid + 0.0001 (6Z,9Z,12Z,15Z,18Z)-TPA + 0.0001 (6Z,9Z,12Z,15Z,18Z,21Z)-THA + 0.0001 (7Z)-octadecenoic acid + 0.0001 (7Z)-tetradecenoic acid + 0.0001 (9E)-tetradecenoic acid + 0.0001 (9Z,12Z,15Z,18Z)-TTA + 0.0001 (9Z,12Z,15Z,18Z,21Z)-TPA + 0.0001 10,13,16,19-docosatetraenoic acid + 0.0001 10,13,16-docosatriynoic acid + 0.0001 12,15,18,21-tetracosatetraenoic acid + 0.0001 13,16,19-docosatrienoic acid + 0.0001 7-palmitoleic acid + 0.0001 8,11-eicosadienoic acid + 0.0001 9-eicosenoic acid + 0.0001 9-heptadecylenic acid + 0.0001 adrenic acid + 0.0082 arachidonate + 0.0001 behenic acid + 0.0001 cerotic acid + 0.0001 cis-cetoleic acid + 0.0001 cis-erucic acid + 0.0001 cis-gondoic acid + 0.0001 cis-vaccenic acid + 0.0041 DHA + 0.002 dihomo-gamma-linolenate + 0.0001 DPA + 0.0001 eicosanoate + 0.0001 elaidate + 0.001 EPA + 0.0001 gamma-linolenate + 0.0001 henicosanoic acid + 0.0001 lauric acid + 0.0001 lignocerate + 0.1535 linoleate + 0.0092 linolenate + 0.0001 margaric acid + 0.0001 mead acid + 0.0338 myristic acid + 0.0001 nervonic acid + 0.0001 nonadecylic acid + 0.3837 oleate + 0.0001 omega-3-arachidonic acid + 0.3015 palmitate + 0.0522 palmitolate + 0.0001 pentadecylic acid + 0.0001 physeteric acid + 0.046 stearate + 0.0001 stearidonic acid + 0.0001 tricosanoic acid + 0.0001 tridecylic acid + 0.0001 ximenic acid | extracellular | - | - | - Closed in the default model.
MAR00013 | HDL => 20 cholesterol + 160 cholesterol-ester pool + HDL remnant | extracellular | 3.1.1.34 | LPL | - Closed in the default model.
MAR00014 | LDL => 680 cholesterol + 1515 cholesterol-ester pool + LDL remnant | extracellular | 3.1.1.34 | LPL | - Closed in the default model.
MAR00477 | 2 bile-PC pool + PC-LD pool + PE-LD pool => phospholipids extracellular pool | extracellular | - | - | - Closed in the default model.
MAR01185 | 4(R)-hydroxy-dodec-(6Z)-enoate + CoA => (2E)-dodecenoyl-CoA + H+ + O2 | mitochondria | - | - | -
MAR01227 | 4(S)-hydroxy-dodec-(6Z)-enoate + CoA => (2E)-dodecenoyl-CoA + H+ + O2 | mitochondria | - | - | -
MAR05233 | HDL remnant => 2 apoA1 + 30 H+ + 90 PC-LD pool + 25 PE-LD pool + 30 PS-LD pool + 75 SM pool | lysosome | - | - | - Closed in the default model.
MAR05234 | 2 apoA1 + 20 cholesterol + 160 cholesterol-ester pool + 30 H+ + 90 PC-LD pool + 25 PE-LD pool + 30 PS-LD pool + 75 SM pool => HDL | endoplasmic reticulum | - | - | -
MAR05238 | LDL remnant => 25 2-lysolecithin pool + apoB100 + 110 CDP-diacylglycerol-LD-PI pool + 220 H+ + 425 PC-LD pool + 30 PE-LD pool + 160 SM pool | lysosome | - | - | - Closed in the default model.
MAR05239 | 25 2-lysolecithin pool + apoB100 + 110 CDP-diacylglycerol-LD-PI pool + 680 cholesterol + 1515 cholesterol-ester pool + 220 H+ + 425 PC-LD pool + 30 PE-LD pool + 160 SM pool => LDL | endoplasmic reticulum | - | - | - Closed in the default model.
MAR05243 | VLDL remnant => 165 2-lysolecithin pool + apoB100 + 7 apoE + 500 cholesterol + 1645 cholesterol-ester pool + H+ + 2165 PC-LD pool + 185 PE-LD pool + PI pool + 755 SM pool | lysosome | - | - | -
cholesterol-ester pool formation and breakdown | cholesterol-ester pool => 0.0004 cholesterol-ester-10,13,16,19-docosa + 0.0004 cholesterol-ester-10,13,16-docosa + 0.0004 cholesterol-ester-10-hepta + 0.0004 cholesterol-ester-11,14,17-eico + 0.0004 cholesterol-ester-11,14-eicosa + 0.0004 cholesterol-ester-11-docose + 0.0004 cholesterol-ester-11-eico + 0.0004 cholesterol-ester-12,15,18,21-tetracosa + 0.0004 cholesterol-ester-13,16,19-doco + 0.0004 cholesterol-ester-13,16-docosa + 0.0004 cholesterol-ester-13-docose + 0.0004 cholesterol-ester-13-eicose + 0.0004 cholesterol-ester-13-octade + 0.0004 cholesterol-ester-15-tetra + 0.0278 cholesterol-ester-4,7,10,13,16,19-doco + 0.0038 cholesterol-ester-4,7,10,13,16-docosa + 0.0116 cholesterol-ester-5,8,11,14,17-eico + 0.0004 cholesterol-ester-5,8,11-eico + 0.0004 cholesterol-ester-5-tetra + 0.0004 cholesterol-ester-6,9,12,15,18,21-tetra + 0.0004 cholesterol-ester-6,9,12,15,18-tetraco + 0.0025 cholesterol-ester-6,9,12,15-octa + 0.0004 cholesterol-ester-6,9-octa + 0.0059 cholesterol-ester-7,10,13,16,19-docosa + 0.0014 cholesterol-ester-7,10,13,16-docosa + 0.0004 cholesterol-ester-7-hexa + 0.0004 cholesterol-ester-7-octade + 0.0004 cholesterol-ester-7-tetrade + 0.0115 cholesterol-ester-8,11,14,17-eico + 0.0004 cholesterol-ester-8,11-eico + 0.0004 cholesterol-ester-9,12,15,18,21-tetra + 0.0004 cholesterol-ester-9,12,15,18-tetraco + 0.0004 cholesterol-ester-9-eicose + 0.0004 cholesterol-ester-9-heptade + 0.0004 cholesterol-ester-9-octa + 0.0004 cholesterol-ester-9-tetrade + 0.1083 cholesterol-ester-arach + 0.025 cholesterol-ester-cis-vac + 0.0215 cholesterol-ester-dihomo-gamma + 0.0004 cholesterol-ester-docosa + 0.0004 cholesterol-ester-eico + 0.0029 cholesterol-ester-gamma-lin + 0.0004 cholesterol-ester-heneico + 0.0004 cholesterol-ester-hepta + 0.0004 cholesterol-ester-hexacosa + 0.0004 cholesterol-ester-hexecose + 0.0004 cholesterol-ester-laur + 0.1915 cholesterol-ester-lin + 0.0084 cholesterol-ester-linolen + 0.0133 cholesterol-ester-myrist + 0.0004 cholesterol-ester-nanode + 0.1545 cholesterol-ester-ol + 0.222 cholesterol-ester-palm + 0.0219 cholesterol-ester-palmn + 0.0004 cholesterol-ester-penta + 0.1498 cholesterol-ester-stea + 0.0004 cholesterol-ester-tetraco + 0.0004 cholesterol-ester-trico + 0.0004 cholesterol-ester-tridec | lysosome | - | - | - Closed in the default model.
MAR05244 | 165 2-lysolecithin pool + apoB100 + 7 apoE + 500 cholesterol + 1645 cholesterol-ester pool + H+ + 2165 PC-LD pool + 185 PE-LD pool + PI pool + 755 SM pool + 10385 TAG-VLDL pool => VLDL | endoplasmic reticulum | - | - | - Closed in the default model.
MAR05247 | chylomicron remnant => 2-lysolecithin pool + apoB48 + apoE + 2 cholesterol + 3 cholesterol-ester pool + 2 H+ + PC-LD pool + PE-LD pool + PI pool + PS-LD pool + SM pool + 90 TAG-chylomicron pool | lysosome | - | - | -
MAR09022 | TAG-extraction => 0.5 TAG-chylomicron pool + 0.5 TAG-VLDL pool | extracellular | - | - | -
1-acylglycerol-3-phosphate pool formation and breakdown | 1-acylglycerol-3P pool => 0.0004 1-acylglycerol-3P-10,13,16,19-doco + 0.0004 1-acylglycerol-3P-10,13,16-docosa + 0.0004 1-acylglycerol-3P-10-heptade + 0.0004 1-acylglycerol-3P-11,14,17-eico + 0.0004 1-acylglycerol-3P-11,14-eicosa + 0.0004 1-acylglycerol-3P-11-docose + 0.0004 1-acylglycerol-3P-11-eico + 0.0004 1-acylglycerol-3P-12,15,18,21-tetra + 0.0004 1-acylglycerol-3P-13,16,19-doco + 0.0004 1-acylglycerol-3P-13,16-docosa + 0.0004 1-acylglycerol-3P-13-docose + 0.0004 1-acylglycerol-3P-13-eicose + 0.0004 1-acylglycerol-3P-13-octade + 0.0004 1-acylglycerol-3P-15-tetra + 0.0278 1-acylglycerol-3P-4,7,10,13,16,19-doco + 0.0038 1-acylglycerol-3P-4,7,10,13,16-docosa + 0.0116 1-acylglycerol-3P-5,8,11,14,17-eico + 0.0004 1-acylglycerol-3P-5,8,11-eico + 0.0004 1-acylglycerol-3P-5-tetrade + 0.0004 1-acylglycerol-3P-6,9,12,15,18,21-tetra + 0.0004 1-acylglycerol-3P-6,9,12,15,18-tetraco + 0.0025 1-acylglycerol-3P-6,9,12,15-octa + 0.0004 1-acylglycerol-3P-6,9-octa + 0.0059 1-acylglycerol-3P-7,10,13,16,19-docosa + 0.0014 1-acylglycerol-3P-7,10,13,16-docosa + 0.0004 1-acylglycerol-3P-7-hexade + 0.0004 1-acylglycerol-3P-7-octade + 0.0004 1-acylglycerol-3P-7-tetrade + 0.0115 1-acylglycerol-3P-8,11,14,17-eico + 0.0004 1-acylglycerol-3P-8,11-eico + 0.0004 1-acylglycerol-3P-9,12,15,18,21-tetra + 0.0004 1-acylglycerol-3P-9,12,15,18-tetraco + 0.0004 1-acylglycerol-3P-9-eicose + 0.0004 1-acylglycerol-3P-9-heptade + 0.0004 1-acylglycerol-3P-9-octade + 0.0004 1-acylglycerol-3P-9-tetrade + 0.1083 1-acylglycerol-3P-arach + 0.025 1-acylglycerol-3P-cis-vac + 0.0215 1-acylglycerol-3P-dihomo-gamma + 0.0004 1-acylglycerol-3P-docosa + 0.0004 1-acylglycerol-3P-eico + 0.0029 1-acylglycerol-3P-gamma-lin + 0.0004 1-acylglycerol-3P-heneico + 0.0004 1-acylglycerol-3P-heptade + 0.0004 1-acylglycerol-3P-hexacosa + 0.0004 1-acylglycerol-3P-hexecose + 0.0004 1-acylglycerol-3P-laur + 0.1915 1-acylglycerol-3P-lin + 0.0084 1-acylglycerol-3P-linolen + 0.0133 1-acylglycerol-3P-myrist + 0.0004 1-acylglycerol-3P-nanode + 0.1545 1-acylglycerol-3P-ol + 0.222 1-acylglycerol-3P-palm + 0.0219 1-acylglycerol-3P-palmn + 0.0004 1-acylglycerol-3P-pentade + 0.1498 1-acylglycerol-3P-stea + 0.0004 1-acylglycerol-3P-tetraco + 0.0004 1-acylglycerol-3P-trico + 0.0004 1-acylglycerol-3P-tridec | cytosol | - | - | - Closed in the default model.
MAR00561 | 0.0001 1-acylglycerol-3P-10,13,16,19-doco + 0.0001 1-acylglycerol-3P-10,13,16-docosa + 0.0001 1-acylglycerol-3P-10-heptade + 0.0001 1-acylglycerol-3P-11,14,17-eico + 0.0001 1-acylglycerol-3P-11,14-eicosa + 0.0001 1-acylglycerol-3P-11-docose + 0.0001 1-acylglycerol-3P-11-eico + 0.0001 1-acylglycerol-3P-12,15,18,21-tetra + 0.0001 1-acylglycerol-3P-13,16,19-doco + 0.0001 1-acylglycerol-3P-13,16-docosa + 0.0001 1-acylglycerol-3P-13-docose + 0.0001 1-acylglycerol-3P-13-eicose + 0.0001 1-acylglycerol-3P-13-octade + 0.0001 1-acylglycerol-3P-15-tetra + 0.0081 1-acylglycerol-3P-4,7,10,13,16,19-doco + 0.0016 1-acylglycerol-3P-4,7,10,13,16-docosa + 0.0003 1-acylglycerol-3P-5,8,11,14,17-eico + 0.0001 1-acylglycerol-3P-5,8,11-eico + 0.0001 1-acylglycerol-3P-5-tetrade + 0.0001 1-acylglycerol-3P-6,9,12,15,18,21-tetra + 0.0001 1-acylglycerol-3P-6,9,12,15,18-tetraco + 0.0025 1-acylglycerol-3P-6,9,12,15-octa + 0.0001 1-acylglycerol-3P-6,9-octa + 0.0018 1-acylglycerol-3P-7,10,13,16,19-docosa + 0.0032 1-acylglycerol-3P-7,10,13,16-docosa + 0.0229 1-acylglycerol-3P-7-hexade + 0.0001 1-acylglycerol-3P-7-octade + 0.0001 1-acylglycerol-3P-7-tetrade + 0.0001 1-acylglycerol-3P-8,11,14,17-eico + 0.0001 1-acylglycerol-3P-8,11-eico + 0.0001 1-acylglycerol-3P-9,12,15,18,21-tetra + 0.0001 1-acylglycerol-3P-9,12,15,18-tetraco + 0.0001 1-acylglycerol-3P-9-eicose + 0.0001 1-acylglycerol-3P-9-heptade + 0.0001 1-acylglycerol-3P-9-octade + 0.0001 1-acylglycerol-3P-9-tetrade + 0.0521 1-acylglycerol-3P-arach + 0.0217 1-acylglycerol-3P-cis-vac + 0.0023 1-acylglycerol-3P-dihomo-gamma + 0.0001 1-acylglycerol-3P-docosa + 0.0001 1-acylglycerol-3P-eico + 0.003 1-acylglycerol-3P-gamma-lin + 0.0001 1-acylglycerol-3P-heneico + 0.0001 1-acylglycerol-3P-heptade + 0.0001 1-acylglycerol-3P-hexacosa + 0.0001 1-acylglycerol-3P-hexecose + 0.0001 1-acylglycerol-3P-laur + 0.281 1-acylglycerol-3P-lin + 0.0119 1-acylglycerol-3P-linolen + 0.0024 1-acylglycerol-3P-myrist + 0.0001 1-acylglycerol-3P-nanode + 0.4226 1-acylglycerol-3P-ol + 0.12 1-acylglycerol-3P-palm + 0.0001 1-acylglycerol-3P-palmn + 0.0001 1-acylglycerol-3P-pentade + 0.0384 1-acylglycerol-3P-stea + 0.0001 1-acylglycerol-3P-tetraco + 0.0001 1-acylglycerol-3P-trico + 0.0001 1-acylglycerol-3P-tridec => 1-acylglycerol-3P-bile-PC pool | cytosol | - | - | 3111757 Closed in the default model.
acyl-CoA pool formation and breakdown | acyl-CoA pool <=> 0.0004 (10Z)-heptadecenoyl-CoA + 0.0004 (11Z)-docosenoyl-CoA + 0.0004 (11Z)-eicosenoyl-CoA + 0.0004 (11Z,14Z)-eicosadienoyl-CoA + 0.0004 (11Z,14Z,17Z)-eicosatrienoyl-CoA + 0.0004 (13Z)-docosenoyl-CoA + 0.0004 (13Z)-eicosenoyl-CoA + 0.0004 (13Z)-octadecenoyl-CoA + 0.0004 (13Z,16Z)-docosadienoyl-CoA + 0.0004 (15Z)-tetracosenoyl-CoA + 0.0038 (4Z,7Z,10Z,13Z,16Z)-docosapentaenoyl-CoA + 0.0278 (4Z,7Z,10Z,13Z,16Z,19Z)-docosahexaenoyl-CoA + 0.0004 (5Z,8Z,11Z)-eicosatrienoyl-CoA + 0.0116 (5Z,8Z,11Z,14Z,17Z)-eicosapentaenoyl-CoA + 0.0004 (6Z,9Z)-octadecadienoyl-CoA + 0.0025 (6Z,9Z,12Z,15Z)-octadecatetraenoyl-CoA + 0.0004 (6Z,9Z,12Z,15Z,18Z)-tetracosapentaenoyl-CoA + 0.0004 (6Z,9Z,12Z,15Z,18Z,21Z)-tetracosahexaenoyl-CoA + 0.0004 (7Z)-octadecenoyl-CoA + 0.0004 (7Z)-tetradecenoyl-CoA + 0.0014 (7Z,10Z,13Z,16Z)-docosatetraenoyl-CoA + 0.0059 (7Z,10Z,13Z,16Z,19Z)-docosapentaenoyl-CoA + 0.0004 (8Z,11Z)-eicosadienoyl-CoA + 0.0115 (8Z,11Z,14Z,17Z)-eicosatetraenoyl-CoA + 0.0004 (9E)-octadecenoyl-CoA + 0.0004 (9E)-tetradecenoyl-CoA + 0.0004 (9Z,12Z,15Z,18Z)-tetracosatetraenoyl-CoA + 0.0004 (9Z,12Z,15Z,18Z,21Z)-tetracosapentaenoyl-CoA + 0.0004 10,13,16,19-docosatetraenoyl-CoA + 0.0004 10,13,16-docosatrienoyl-CoA + 0.0004 12,15,18,21-tetracosatetraenoyl-CoA + 0.0004 13,16,19-docosatrienoyl-CoA + 0.0004 5-tetradecenoyl-CoA + 0.0004 7-hexadecenoyl-CoA + 0.0004 9-eicosenoyl-CoA + 0.0004 9-heptadecenoyl-CoA + 0.1083 arachidonyl-CoA + 0.025 cis-vaccenoyl-CoA + 0.0215 dihomo-gamma-linolenoyl-CoA + 0.0004 docosanoyl-CoA + 0.0004 eicosanoyl-CoA + 0.0029 gamma-linolenoyl-CoA + 0.0004 heneicosanoyl-CoA + 0.0004 heptadecanoyl-CoA + 0.0004 hexacosanoyl-CoA + 0.0004 hexacosenoyl-CoA + 0.0004 lauroyl-CoA + 0.0084 linolenoyl-CoA + 0.1915 linoleoyl-CoA + 0.0133 myristoyl-CoA + 0.0004 nonadecanoyl-CoA + 0.1545 oleoyl-CoA + 0.0219 palmitoleoyl-CoA + 0.222 palmitoyl-CoA + 0.0004 pentadecanoyl-CoA + 0.1498 stearoyl-CoA + 0.0004 tetracosanoyl-CoA + 0.0004 tricosanoyl-CoA + 0.0004 tridecanoyl-CoA | cytosol | - | - | -
MAR00553 | 0.0001 (10Z)-heptadecenoyl-CoA + 0.0001 (11Z)-docosenoyl-CoA + 0.0001 (11Z)-eicosenoyl-CoA + 0.0001 (11Z,14Z)-eicosadienoyl-CoA + 0.0001 (11Z,14Z,17Z)-eicosatrienoyl-CoA + 0.0001 (13Z)-docosenoyl-CoA + 0.0001 (13Z)-eicosenoyl-CoA + 0.0001 (13Z)-octadecenoyl-CoA + 0.0001 (13Z,16Z)-docosadienoyl-CoA + 0.0001 (15Z)-tetracosenoyl-CoA + 0.0016 (4Z,7Z,10Z,13Z,16Z)-docosapentaenoyl-CoA + 0.0081 (4Z,7Z,10Z,13Z,16Z,19Z)-docosahexaenoyl-CoA + 0.0001 (5Z,8Z,11Z)-eicosatrienoyl-CoA + 0.0003 (5Z,8Z,11Z,14Z,17Z)-eicosapentaenoyl-CoA + 0.0001 (6Z,9Z)-octadecadienoyl-CoA + 0.0025 (6Z,9Z,12Z,15Z)-octadecatetraenoyl-CoA + 0.0001 (6Z,9Z,12Z,15Z,18Z)-tetracosapentaenoyl-CoA + 0.0001 (6Z,9Z,12Z,15Z,18Z,21Z)-tetracosahexaenoyl-CoA + 0.0001 (7Z)-octadecenoyl-CoA + 0.0001 (7Z)-tetradecenoyl-CoA + 0.0032 (7Z,10Z,13Z,16Z)-docosatetraenoyl-CoA + 0.0018 (7Z,10Z,13Z,16Z,19Z)-docosapentaenoyl-CoA + 0.0001 (8Z,11Z)-eicosadienoyl-CoA + 0.0001 (8Z,11Z,14Z,17Z)-eicosatetraenoyl-CoA + 0.0001 (9E)-octadecenoyl-CoA + 0.0001 (9E)-tetradecenoyl-CoA + 0.0001 (9Z,12Z,15Z,18Z)-tetracosatetraenoyl-CoA + 0.0001 (9Z,12Z,15Z,18Z,21Z)-tetracosapentaenoyl-CoA + 0.0001 10,13,16,19-docosatetraenoyl-CoA + 0.0001 10,13,16-docosatrienoyl-CoA + 0.0001 12,15,18,21-tetracosatetraenoyl-CoA + 0.0001 13,16,19-docosatrienoyl-CoA + 0.0001 5-tetradecenoyl-CoA + 0.0229 7-hexadecenoyl-CoA + 0.0001 9-eicosenoyl-CoA + 0.0001 9-heptadecenoyl-CoA + 0.0521 arachidonyl-CoA + 0.0217 cis-vaccenoyl-CoA + 0.0023 dihomo-gamma-linolenoyl-CoA + 0.0001 docosanoyl-CoA + 0.0001 eicosanoyl-CoA + 0.003 gamma-linolenoyl-CoA + 0.0001 heneicosanoyl-CoA + 0.0001 heptadecanoyl-CoA + 0.0001 hexacosanoyl-CoA + 0.0001 hexacosenoyl-CoA + 0.0001 lauroyl-CoA + 0.0119 linolenoyl-CoA + 0.281 linoleoyl-CoA + 0.0024 myristoyl-CoA + 0.0001 nonadecanoyl-CoA + 0.4226 oleoyl-CoA + 0.0001 palmitoleoyl-CoA + 0.12 palmitoyl-CoA + 0.0001 pentadecanoyl-CoA + 0.0384 stearoyl-CoA + 0.0001 tetracosanoyl-CoA + 0.0001 tricosanoyl-CoA + 0.0001 tridecanoyl-CoA => acyl-CoA-bile-PC pool | cytosol | - | - | 3111757 Closed in the default model.
cholesterol-ester pool formation and breakdown | cholesterol-ester pool => 0.0004 cholesterol-ester-10,13,16,19-docosa + 0.0004 cholesterol-ester-10,13,16-docosa + 0.0004 cholesterol-ester-10-hepta + 0.0004 cholesterol-ester-11,14,17-eico + 0.0004 cholesterol-ester-11,14-eicosa + 0.0004 cholesterol-ester-11-docose + 0.0004 cholesterol-ester-11-eico + 0.0004 cholesterol-ester-12,15,18,21-tetracosa + 0.0004 cholesterol-ester-13,16,19-doco + 0.0004 cholesterol-ester-13,16-docosa + 0.0004 cholesterol-ester-13-docose + 0.0004 cholesterol-ester-13-eicose + 0.0004 cholesterol-ester-13-octade + 0.0004 cholesterol-ester-15-tetra + 0.0278 cholesterol-ester-4,7,10,13,16,19-doco + 0.0038 cholesterol-ester-4,7,10,13,16-docosa + 0.0116 cholesterol-ester-5,8,11,14,17-eico + 0.0004 cholesterol-ester-5,8,11-eico + 0.0004 cholesterol-ester-5-tetra + 0.0004 cholesterol-ester-6,9,12,15,18,21-tetra + 0.0004 cholesterol-ester-6,9,12,15,18-tetraco + 0.0025 cholesterol-ester-6,9,12,15-octa + 0.0004 cholesterol-ester-6,9-octa + 0.0059 cholesterol-ester-7,10,13,16,19-docosa + 0.0014 cholesterol-ester-7,10,13,16-docosa + 0.0004 cholesterol-ester-7-hexa + 0.0004 cholesterol-ester-7-octade + 0.0004 cholesterol-ester-7-tetrade + 0.0115 cholesterol-ester-8,11,14,17-eico + 0.0004 cholesterol-ester-8,11-eico + 0.0004 cholesterol-ester-9,12,15,18,21-tetra + 0.0004 cholesterol-ester-9,12,15,18-tetraco + 0.0004 cholesterol-ester-9-eicose + 0.0004 cholesterol-ester-9-heptade + 0.0004 cholesterol-ester-9-octa + 0.0004 cholesterol-ester-9-tetrade + 0.1083 cholesterol-ester-arach + 0.025 cholesterol-ester-cis-vac + 0.0215 cholesterol-ester-dihomo-gamma + 0.0004 cholesterol-ester-docosa + 0.0004 cholesterol-ester-eico + 0.0029 cholesterol-ester-gamma-lin + 0.0004 cholesterol-ester-heneico + 0.0004 cholesterol-ester-hepta + 0.0004 cholesterol-ester-hexacosa + 0.0004 cholesterol-ester-hexecose + 0.0004 cholesterol-ester-laur + 0.1915 cholesterol-ester-lin + 0.0084 cholesterol-ester-linolen + 0.0133 cholesterol-ester-myrist + 0.0004 cholesterol-ester-nanode + 0.1545 cholesterol-ester-ol + 0.222 cholesterol-ester-palm + 0.0219 cholesterol-ester-palmn + 0.0004 cholesterol-ester-penta + 0.1498 cholesterol-ester-stea + 0.0004 cholesterol-ester-tetraco + 0.0004 cholesterol-ester-trico + 0.0004 cholesterol-ester-tridec | endoplasmic reticulum | - | - | - Closed in the default model.
MAR00031 | 0.19 1,2-diacylglycerol-LD-TAG pool + 0.0014 1-acyl-PE pool + 0.0024 1-radyl-2-acyl-sn-glycero-3-phosphocholine + 0.0006 2-lysolecithin pool + 0.005 cholesterol + 0.34 cholesterol-ester pool + 0.0008 O-1-alk-1-enyl-2-acyl-sn-glycero-3-phosphoethanolamine + 0.0092 PC-LD pool + 0.0034 PE-LD pool + 0.0016 PI pool + 0.0002 PS-LD pool + 0.0004 SM pool + 0.44 TAG-LD pool + 0.005 fatty acid pool => lipid droplet | cytosol | - | PLIN3 or FITM1 or PLIN2 or PLIN1 or PLIN4 or BSCL2 or CIDEA or FITM2 | - Closed in the default model.
MAR00032 | lipid droplet => 0.19 1,2-diacylglycerol-LD-TAG pool + 0.0014 1-acyl-PE pool + 0.0024 1-radyl-2-acyl-sn-glycero-3-phosphocholine + 0.0006 2-lysolecithin pool + 0.005 cholesterol + 0.34 cholesterol-ester pool + 0.0008 O-1-alk-1-enyl-2-acyl-sn-glycero-3-phosphoethanolamine + 0.0092 PC-LD pool + 0.0034 PE-LD pool + 0.0016 PI pool + 0.0002 PS-LD pool + 0.0004 SM pool + 0.44 TAG-LD pool + 0.005 fatty acid pool | cytosol | - | PRKACA or PRKACB or PRKACG or FABP4 or PPP1CA or PPP1CC or PPP1CB | - Closed in the default model.
Fatty acid pool formation and breakdown | fatty acid pool => 0.0004 (10Z)-heptadecenoic acid + 0.0004 (11Z,14Z)-eicosadienoic acid + 0.0004 (11Z,14Z,17Z)-eicosatrienoic acid + 0.0004 (13Z)-eicosenoic acid + 0.0004 (13Z)-octadecenoic acid + 0.0004 (13Z,16Z)-docosadienoic acid + 0.0038 (4Z,7Z,10Z,13Z,16Z)-DPA + 0.0004 (6Z,9Z)-octadecadienoic acid + 0.0004 (6Z,9Z,12Z,15Z,18Z)-TPA + 0.0004 (6Z,9Z,12Z,15Z,18Z,21Z)-THA + 0.0004 (7Z)-octadecenoic acid + 0.0004 (7Z)-tetradecenoic acid + 0.0004 (9E)-tetradecenoic acid + 0.0004 (9Z,12Z,15Z,18Z)-TTA + 0.0004 (9Z,12Z,15Z,18Z,21Z)-TPA + 0.0004 10,13,16,19-docosatetraenoic acid + 0.0004 10,13,16-docosatriynoic acid + 0.0004 12,15,18,21-tetracosatetraenoic acid + 0.0004 13,16,19-docosatrienoic acid + 0.0004 7-palmitoleic acid + 0.0004 8,11-eicosadienoic acid + 0.0004 9-eicosenoic acid + 0.0004 9-heptadecylenic acid + 0.0014 adrenic acid + 0.1083 arachidonate + 0.0004 behenic acid + 0.0004 cerotic acid + 0.0004 cis-cetoleic acid + 0.0004 cis-erucic acid + 0.0004 cis-gondoic acid + 0.025 cis-vaccenic acid + 0.0278 DHA + 0.0215 dihomo-gamma-linolenate + 0.0059 DPA + 0.0004 eicosanoate + 0.0004 elaidate + 0.0116 EPA + 0.0029 gamma-linolenate + 0.0004 henicosanoic acid + 0.0004 lauric acid + 0.0004 lignocerate + 0.1915 linoleate + 0.0084 linolenate + 0.0004 margaric acid + 0.0004 mead acid + 0.0133 myristic acid + 0.0004 nervonic acid + 0.0004 nonadecylic acid + 0.1545 oleate + 0.0115 omega-3-arachidonic acid + 0.222 palmitate + 0.0219 palmitolate + 0.0004 pentadecylic acid + 0.0004 physeteric acid + 0.1498 stearate + 0.0025 stearidonic acid + 0.0004 tricosanoic acid + 0.0004 tridecylic acid + 0.0004 ximenic acid | cytosol | - | - | - Closed in the default model.

Genes: MGLL, ABHD12, ABHD6, LPL, PLIN3, FITM1, PLIN2, PLIN1, PLIN4, BSCL2, CIDEA, FITM2, PRKACA, PRKACB, PRKACG, FABP4, PPP1CA, PPP1CC, PPP1CB

Subsystem: Pool reactions